Lachnospiraceae oral taxon 107 str F0167 (ModelSEED/AGORA2_models): NAD Metabolism
Organism: an organism or community that the file does not name
4 reactions and 3 genes.
The model file names no subsystems; reactions are grouped by the subsystem or pathway that their identifiers have in BiGG, VMH, KEGG or MetaCyc, so a group may be only a fragment of its pathway.

- ATP + Deamino-NAD+ + L-glutamine + H2O => AMP + L-glutamate + H+ + NAD+ + Diphosphate in the cytoplasm. NAD Synthase (Glutamine-Hydrolysing) (EC 6.3.5.1), encoded by HMPREF0491_RS04365.
- Hydrogen peroxide + H+ + NADH => 2 H2O + NAD+ in the cytoplasm. NADH peroxidase, encoded by HMPREF0491_RS02540.
- phosphate + N-Ribosylnicotinamide <=> H+ + Nicotinamide + alpha-D-Ribose 1-phosphate in the cytoplasm. Purine-Nucleoside Phosphorylase (EC 2.4.2.-, 2.4.2.1), encoded by HMPREF0491_RS08510.
- H+ + Nicotinate + alpha-D-Ribose 1-phosphate <=> Nicotinate D-ribonucleoside + phosphate in the cytoplasm. nucleotide phosphatase (EC 2.4.2.1), encoded by HMPREF0491_RS08510.